# Cardiolipin Biosynthesis CL(14:1(9Z)/15:0/15:1(11Z)/20:0) (SMP0009874, PW010732)

Organism: Saccharomyces cerevisiae
Category: Metabolite Pathway / Metabolic

## Description
The biosynthesis of cardiolipin (CL) begins in the endoplasmic reticulum. Glycerone phosphate interacts with an NADPH resulting in the release of NADP and glycerol 3-phosphate. Glycerol 3-phosphate reacts with glycerol-3-phosphate O-acyltransferase resulting in the release of 1-acyl-sn-glycerol 3-phosphate (lysophosphatidic acid or LysoPA). The resulting compound reacts with an acyl-CoA via lysophosphatidate acyltransferase, resulting in the release of a phosphatidic acid (PA or 1,2-diacyl-sn-glycerol 3-phosphate). Phosphatidic acid is transported to the mitochondrial outer membrane. Once in, it gets transported into the mitochondrial inner membrane. The phosphatidic acid reacts with cytidine triphosphate through a phosphatidate cytidyltransferase resulting in the release of a CDP-diacylglycerol (CDP-DG). The resulting compound reacts with a glycerol 3-phosphate through a CDP-diacylglycerol-glycerol-3-phosphate 3-phosphatidyltransferase resulting in the release of cytidine monophosphate and phosphatidylglycerophosphate (PGP). PGP reacts with phosphatidylglycerophosphatase GEP4 resulting in the release of phosphatidylglycerol (PG). PG reacts with a CDP-DG through a cardiolipin synthase resulting in the release of CL and cytidine monophosphate. Cardiolipin remodelling begins with the removal of an acyl chain to form 1-monolysocardiolipin (1-MLCL) via the lipase Cld1p. This is followed by the enzyme Taz1p transferring an acyl chain from a phospholipid (e.g. phosphatidylcholine) to reform cardiolipin.

## Proteins
Glycerol-3-phosphate O-acyltransferase 2 (GPT2, P36148); Glycerol-3-phosphate O-acyltransferase 1 (SCT1, P32784); acyl-CoA:lyso-phospholipid acyltransferase (ALE1, Q08548); Probable 1-acyl-sn-glycerol-3-phosphate acyltransferase (SLC1, P33333); Lipase 4 (TGL4, P36165); Lysophosphatidic acid:oleoyl-CoA acyltransferase 1 (LOA1, Q06508); Lipase 5 (TGL5, Q12043); CDP-diacylglycerol--glycerol-3-phosphate 3-phosphatidyltransferase (PGS1, P25578); Phosphatidate cytidylyltransferase, mitochondrial (TAM41, P53230); Phosphatidylglycerophosphatase GEP4, mitochondrial (GEP4, P38812); Protein UPS1, mitochondrial (UPS1, Q05776); Mitochondrial distribution and morphology protein 34 (MDM34, P53083); Phosphatidate cytidylyltransferase (CDS1, P38221); Mitochondrial distribution and morphology protein 35 (MDM35, O60200); Maintenance of mitochondrial morphology protein 1 (MMM1, P41800); Mitochondrial distribution and morphology protein 10 (MDM10, P18409); Mitochondrial distribution and morphology protein 12 (MDM12, Q92328); Cardiolipin synthase (CMP-forming) (CRD1, Q07560); lipase Cldp1 (CENPK1137D_3078, N1P9W4); transacylase Taz1p (CENPK1137D_1833, N1NWI7)

## Metabolites
(2E)-Hexadecenoyl-CoA; 1-MLCL(0:0/16:0/16:0/16:0); 1-palmitoylglycerol 3-phosphate; 2-MLCL(16:0/16:0/16:0/0:0); CDP-DG(14:1(9Z)/15:0); CDP-DG(15:1(11Z)/20:0); CL(14:1(9Z)/15:0/15:1(11Z)/20:0); Coenzyme A; Cytidine monophosphate; Cytidine triphosphate; Glycerol 3-phosphate; Glycerone phosphate; Hydrogen Ion; NADP; NADPH; PA(14:1(9Z)/15:0); PG(16:0/16:0); PGP(16:0/16:0); Palmityl-CoA; Phosphate; Pyrophosphate; Water

## Reactions and transport
1. Hydrogen Ion + Glycerone phosphate + NADPH => NADP + Glycerol 3-phosphate
2. (2E)-Hexadecenoyl-CoA + Glycerol 3-phosphate => Coenzyme A + 1-palmitoylglycerol 3-phosphate; catalysed by Glycerol-3-phosphate O-acyltransferase (GPT2, SCT1)
3. Palmityl-CoA + 1-palmitoylglycerol 3-phosphate => Coenzyme A + PA(14:1(9Z)/15:0); catalysed by oleoyl-CoA: lysophosphatidate acyltransferase (LOA1, ALE1, TGL4, SLC1, TGL5)
4. Transport: PA(14:1(9Z)/15:0) [Endoplasmic Reticulum] => PA(14:1(9Z)/15:0) [Mitochondrial Outer Membrane]; transporter: ERMES COMPLEX (MMM1, MDM12, MDM10, MDM34)
5. Transport: PA(14:1(9Z)/15:0) [Mitochondrial Outer Membrane] => PA(14:1(9Z)/15:0) [Inner Membrane]; transporter: Ups1/Mdm35p heterodimer (UPS1, MDM35)
6. Cytidine triphosphate + Hydrogen Ion + PA(14:1(9Z)/15:0) => CDP-DG(14:1(9Z)/15:0) + Pyrophosphate; catalysed by Phosphatidate cytidylyltransferase (CDS1, TAM41); EC 2.7.7.41
7. CDP-DG(14:1(9Z)/15:0) + Glycerol 3-phosphate => Cytidine monophosphate + PGP(16:0/16:0) + Hydrogen Ion; catalysed by CDP-diacylglycerol--glycerol-3-phosphate 3-phosphatidyltransferase (PGS1); EC 2.7.8.5
8. Water + PGP(16:0/16:0) => PG(16:0/16:0) + Phosphate; catalysed by Phosphatidylglycerophosphatase GEP4, mitochondrial (GEP4); EC 3.1.3.27
9. PG(16:0/16:0) + CDP-DG(15:1(11Z)/20:0) => Cytidine monophosphate + CL(14:1(9Z)/15:0/15:1(11Z)/20:0) + Hydrogen Ion; catalysed by Cardiolipin synthase (CMP-forming) (CRD1); EC 2.7.8.41
10. CL(14:1(9Z)/15:0/15:1(11Z)/20:0) => CL(14:1(9Z)/15:0/15:1(11Z)/20:0) (the change is not specified)
11. CL(14:1(9Z)/15:0/15:1(11Z)/20:0) => 1-MLCL(0:0/16:0/16:0/16:0); catalysed by lipase Cldp1 (CENPK1137D_3078)
12. 1-MLCL(0:0/16:0/16:0/16:0) => 2-MLCL(16:0/16:0/16:0/0:0)
13. 2-MLCL(16:0/16:0/16:0/0:0) => 2-MLCL(16:0/16:0/16:0/0:0) (the change is not specified)
14. 2-MLCL(16:0/16:0/16:0/0:0) => CL(14:1(9Z)/15:0/15:1(11Z)/20:0); catalysed by transacylase Taz1p (CENPK1137D_1833)

## References
PMID 8196651, PMID 7961476, PMID 15210723, PMID 7476212, PMID 8789261, PMID 9169874, PMID 11544256, PMID 8196765, PMID 24374639, PMID 7608137, PMID 1332308, PMID 8972579, PMID 8203164